One subsystem of AGORA2 Escherichia coli KTE108, a genome-scale metabolic model of Escherichia coli KTE108, version 2.01: 17 reactions and 24 genes.

- 5-amino-1-(5-phospho-D-ribosyl)imidazole-4-carboxylate + proton => 5-amino-1-(5-phospho-D-ribosyl)imidazole + Carbon dioxide in the cytosol. 5aizc decarboxylase (EC 4.1.1.21), encoded by (A1WU_RS13160 and A1WU_RS13155) or A1WU_RS13160 or A1WU_RS13155.
- 5-Hydroxyisourate + Water <=> 5-Hydroxy-2-oxo-4-ureido-2,5-dihydro-1H-imidazole-5-carboxylate + proton in the cytosol. 5-Hydroxyisourate amidohydrolase, encoded by WP_000126556.1 or A1WU_RS10575.
- Adenosine + Water + proton => Inosine + Ammonium in the cytosol. Adenosine Deaminase (EC 3.5.4.4), encoded by WP_000567490.1 or A1WU_RS07520.
- Inosine + hydrogenphosphate <=> Hypoxanthine + alpha-D-Ribose 1-phosphate in the cytosol. Purine-Nucleoside Phosphorylase (Inosine) (EC 2.4.2.1, 2.4.2.15), encoded by A1WU_RS16000 or A1WU_RS03105 or (WP_001547581.1 or WP_000224877.1).
- Deoxyinosine + hydrogenphosphate <=> 2-Deoxy-D-ribose 1-phosphate + Hypoxanthine in the cytosol. Purine-Nucleoside Phosphorylase (Deoxyinosine) (EC 2.4.2.1, 2.4.2.4), encoded by A1WU_RS16000 or A1WU_RS03105 or (WP_001547581.1 or WP_000224877.1).
- 2-deoxyadenosine + hydrogenphosphate <=> 2-Deoxy-D-ribose 1-phosphate + Adenine in the cytosol. Purine-Nucleoside Phosphorylase (Deoxyadenosine) (EC 2.4.2.1), encoded by A1WU_RS16000 or A1WU_RS03105 or (WP_000224877.1 or WP_001547581.1).
- Deoxyguanosine + hydrogenphosphate <=> 2-Deoxy-D-ribose 1-phosphate + Guanine in the cytosol. Purine-Nucleoside Phosphorylase (Deoxyguanosine) (EC 2.4.2.1, 2.4.2.4), encoded by A1WU_RS16000 or A1WU_RS03105 or (WP_000224877.1 or WP_001547581.1).
- Guanine + Water + proton => Ammonium + Xanthine in the cytosol. Guanine Deaminase (EC 3.5.4.3), encoded by (A1WU_RS00490 or WP_001295158.1) or (WP_000567490.1 or A1WU_RS07520).
- Diphosphate + Xanthosine 5-phosphate <=> 5-Phospho-alpha-D-ribose 1-diphosphate + Xanthine in the cytosol. Xanthine phosphoribosyltransferase, reversible (EC 2.4.2.22, 2.4.2.8), encoded by A1WU_RS15330 or A1WU_RS14780 or WP_001291990.1.
- Water + Nicotinamide adenine dinucleotide + Xanthine => proton + Nicotinamide adenine dinucleotide - reduced + Urate in the cytosol. Xanthine:NAD+ Oxidoreductase (EC 1.17.1.4), encoded by A1WU_RS00570 and A1WU_RS00565 and A1WU_RS00575.
- Guanosine + hydrogenphosphate <=> Guanine + alpha-D-Ribose 1-phosphate in the cytosol. Purine-Nucleoside Phosphorylase (Guanosine) (EC 2.4.2.1, 2.4.2.15), encoded by A1WU_RS16000 or A1WU_RS03105 or (WP_000224877.1 or WP_001547581.1).
- Nebularine + hydrogenphosphate <=> Purine + alpha-D-Ribose 1-phosphate in the cytosol. Purine nucleoside:orthophosphate ribosyltransferase, encoded by WP_000224877.1 or WP_001547581.1.
- Adenosine + Water => Adenine + D-ribose in the cytosol. adenosine hydrolase (EC 3.2.2.8), encoded by A1WU_RS04795 or A1WU_RS15785.
- Allantoin + Water => allantoate + proton in the cytosol. allantoinase (EC 3.5.2.5), encoded by A1WU_RS13210.
- Water + IMP => Inosine + hydrogenphosphate in the cytosol. 5-Nucleotidase (IMP) (EC 3.1.3.5, 3.1.3.99), encoded by A1WU_RS13335.
- Nicotinamide adenine dinucleotide + (-)-Ureidoglycolate => proton + Nicotinamide adenine dinucleotide - reduced + Oxalureate in the cytosol. ureidoglycolate dehydrogenase (EC 1.1.1.154), encoded by (WP_001408509.1 or A1WU_RS13185) or (WP_001408509.1 or A1WU_RS13185).
- Nicotinamide adenine dinucleotide phosphate + (-)-Ureidoglycolate <=> proton + Nicotinamide adenine dinucleotide phosphate - reduced + Oxalureate in the cytosol. (S)-urdglyc[c]:nad[c]P+ oxidoreductase (EC 1.1.1.154), encoded by (A1WU_RS13185 or WP_001408509.1) or (A1WU_RS13185 or WP_001408509.1).

Subsystem: Purine catabolism